PEP-dependent transporter in an organism or community that the file does not name
Subsystem of SRR9220259.asm1 (Gibbons-Lab/2021_microbiome_course_data), a genome-scale metabolic model of an organism or community that the file does not name. It holds 5 reactions and 15 genes.
The model file names no subsystems; reactions are grouped by the subsystem or pathway that their identifiers have in BiGG, VMH, KEGG or MetaCyc, so a group may be only a fragment of its pathway.

reaction | equation | compartment | EC | gene rule | PMID
CELLBpts_2 | Cellobiose [extracellular space] + 2 H+ [cytosol] + Phosphoenolpyruvate [cytosol] => Cellobiose 6 phosphate C12H21O14P [cytosol] + Pyruvate [cytosol] | several | - | k141_132_27 or (k141_132_27 and k141_132_28) or (k141_132_26 and k141_41_45 and k141_41_46) or (k141_132_27 and k141_41_44 and k141_41_46) | -
DACHpts | Diacetylchitobiose [extracellular space] + Phosphoenolpyruvate [cytosol] => Diacetylchitobiose-6-phosphate [cytosol] + Pyruvate [cytosol] | several | - | k141_132_28 and k141_41_44 and k141_41_45 | -
GLCADpts | Alpha D-glucose [extracellular space] + Phosphoenolpyruvate [cytosol] => Alpha-D-glucose 6 phosphate [cytosol] + Pyruvate [cytosol] | several | - | k141_195_43 or k141_238_3 or (k141_220_59 and k141_254_15) or (k141_238_3 and k141_254_15) | -
SBTpts: D-sorbitol transport via PEP:Pyr PTS | Phosphoenolpyruvate [cytosol] + D-Sorbitol [extracellular space] => Pyruvate [cytosol] + D-Sorbitol 6-phosphate [cytosol] | several | - | k141_254_14 or (k141_43_43 and k141_43_44) or (k141_43_42 and k141_43_43 and k141_43_44) | -
TGTpts | Phosphoenolpyruvate [cytosol] + Tagatose [extracellular space] => Pyruvate [cytosol] + D-Tagatose 6-phosphate [cytosol] | several | - | k141_122_23 | -